Lactobacillus casei W56 (Tjmoutinho/Lactobacillus): Valine, leucine and isoleucine degradation
Organism: Lacticaseibacillus casei W56
13 reactions and 5 genes.
The model file names no subsystems; reactions are grouped by the subsystem or pathway that their identifiers have in BiGG, VMH, KEGG or MetaCyc, so a group may be only a fragment of its pathway.

1. 2-methylpropanoyl-CoA:enzyme N6-(dihydrolipoyl)lysine S-(2-methylpropanoyl)transferase, EC 2.3.1.168
   Dihydrolipoamide + Isobutyryl-CoA ⇌ CoA + S-(2-Methylpropionyl)-dihydrolipoamide  (cytosol)
   Genes: 1215914_._3_._peg_._1692

2. rxn07431, EC 1.2.4.4
   Lipoamide + 2-Methyl-1-hydroxypropyl-TPP ⇌ TPP + S-(2-Methylpropionyl)-dihydrolipoamide  (cytosol)
   Genes: 1215914_._3_._peg_._1693 and 1215914_._3_._peg_._1694

3. rxn07434, EC 1.2.4.4
   TPP + H+ + 3MOP → CO2 + 2-Methyl-1-hydroxybutyl-TPP  (cytosol)
   Genes: 1215914_._3_._peg_._1693 and 1215914_._3_._peg_._1694

4. rxn07435, EC 1.2.4.4
   Lipoamide + 2-Methyl-1-hydroxybutyl-TPP ⇌ TPP + S-(2-Methylbutanoyl)-dihydrolipoamide-E  (cytosol)
   Genes: 1215914_._3_._peg_._1693 and 1215914_._3_._peg_._1694

5. rxn07433, EC 1.2.4.4
   Lipoamide + 3-Methyl-1-hydroxybutyl-TPP ⇌ TPP + S-(3-Methylbutanoyl)-dihydrolipoamide-E  (cytosol)
   Genes: 1215914_._3_._peg_._1693 and 1215914_._3_._peg_._1694

6. rxn07430, EC 1.2.4.4
   TPP + H+ + 3-Methyl-2-oxobutanoate → CO2 + 2-Methyl-1-hydroxypropyl-TPP  (cytosol)
   Genes: 1215914_._3_._peg_._1693 and 1215914_._3_._peg_._1694

7. rxn07432, EC 1.2.4.4
   TPP + H+ + 4MOP → CO2 + 3-Methyl-1-hydroxybutyl-TPP  (cytosol)
   Genes: 1215914_._3_._peg_._1693 and 1215914_._3_._peg_._1694

8. 3-methylbutanoyl-CoA:enzyme N6-(dihydrolipoyl)lysine S-(3-methylbutanoyl)transferase, EC 2.3.1.168
   Dihydrolipoamide + Isovaleryl-CoA ⇌ CoA + S-(3-Methylbutanoyl)-dihydrolipoamide-E  (cytosol)
   Genes: 1215914_._3_._peg_._1692

9. (S)-2-methylbutanoyl-CoA:enzyme N6-(dihydrolipoyl)lysine S-(2-methylbutanoyl)transferase, EC 2.3.1.168
   Dihydrolipoamide + 2-Methylbutyryl-CoA ⇌ CoA + S-(2-Methylbutanoyl)-dihydrolipoamide-E  (cytosol)
   Genes: 1215914_._3_._peg_._1692

10. L-Isoleucine:2-oxoglutarate aminotransferase, EC 2.6.1.42
   2-Oxoglutarate + L-Isoleucine ⇌ L-Glutamate + 3MOP  (cytosol)
   Genes: 1215914_._3_._peg_._2255

11. L-Valine:2-oxoglutarate aminotransferase, EC 2.6.1.42, 2.6.1.6
   2-Oxoglutarate + L-Valine ⇌ L-Glutamate + 3-Methyl-2-oxobutanoate  (cytosol)
   Genes: 1215914_._3_._peg_._2255

12. L-Leucine:2-oxoglutarate aminotransferase, EC 2.6.1.42, 2.6.1.6, 2.6.1.67
   2-Oxoglutarate + L-Leucine ⇌ L-Glutamate + 4MOP  (cytosol)
   Genes: 1215914_._3_._peg_._2255

13. acetyl-CoA:propanoyl-CoA 2-C-acetyltransferase, EC 2.3.1.16, 2.3.1.9
   Acetyl-CoA + Propionyl-CoA ⇌ CoA + 2-Methylacetoacetyl-CoA  (cytosol)
   Genes: 1215914_._3_._peg_._2052